Propanoate metabolism in Prevotellaceae bacterium CIM:MAG 724 (metagenomic species pangenome msp_0535)
Subsystem of Gut microbiome atlas model msp_0535, a genome-scale metabolic model of Prevotellaceae bacterium CIM:MAG 724 (metagenomic species pangenome msp_0535). It holds 7 reactions.
The model file names no subsystems; reactions are grouped by the subsystem or pathway that their identifiers have in BiGG, VMH, KEGG or MetaCyc, so a group may be only a fragment of its pathway.

reaction | equation | compartment | EC | gene rule | PMID
rxn00670: acetyl-CoA:phosphate acetyltransferase | Phosphate + H+ + Propionyl-CoA <=> CoA + Propionyl phosphate | cytosol | 2.3.1.8 | - | -
rxn00985: ATP:acetate phosphotransferase | ADP + Propionyl phosphate => ATP + H+ + Propionate | cytosol | 2.7.2.1, 2.7.2.15 | - | -
rxn00748: Glycerone-phosphate phospho-lyase | Glycerone-phosphate => Phosphate + H+ + 2-Oxopropanal | cytosol | 4.2.3.3 | - | -
rxn00990: Acetoacetyl-CoA:acetate CoA-transferase | Acetate + Acetoacetyl-CoA <=> Acetyl-CoA + Acetoacetate | cytosol | 2.8.3.8 | - | -
rxn01615: Propane-1,2-diol:NAD+ oxidoreductase | NADH + H+ + L-Lactaldehyde => NAD + 1,2-Propanediol | cytosol | 1.1.1.77 | - | -
rxn01709: Propane-1,2-diol hydro-lyase | 1,2-Propanediol => H2O + Propanal | cytosol | 4.2.1.28 | - | -
rxn06691: Propanoyl-CoA:(acceptor) 2,3-oxidoreductase | Propionyl-CoA + Electron-transferring flavoprotein <=> Acrylyl-CoA + Reduced electron-transferring flavoprotein | cytosol | 1.3.99.3 | - | -